One subsystem of SRR9275315.asm1 (Gibbons-Lab/2021_microbiome_course_data), a genome-scale metabolic model of an organism or community that the file does not name: 17 reactions and 27 genes.
The model file names no subsystems; reactions are grouped by the subsystem or pathway that their identifiers have in BiGG, VMH, KEGG or MetaCyc, so a group may be only a fragment of its pathway.

- 3-Sulfino-L-alanine + 2-Oxoglutarate + H+ ⇌ 3-Sulfinopyruvate + L-Glutamate in the cytosol. 3-sulfino-alanine transaminase (irreversible) (EC 2.6.1.1), encoded by k141_165_15 or k141_278_82.
- Cys Gly + H2O → L-Cysteine + Glycine in the cytosol. Alanyl aminopeptidase (cys-gly) (EC 3.4.11.1, 3.4.11.2, 3.4.11.23, 3.4.13.-, 3.4.13.18), encoded by k141_172_2 or k141_266_34 or k141_45_24 or (k141_104_31 and k141_97_85).
- L-Cysteine + H2O → Hydrogen sulfide + Ammonium + Pyruvate in the cytosol. Cysteine Desulfhydrase (EC 4.4.1.1, 4.4.1.28, 4.4.1.8), encoded by k141_223_50 or k141_265_45 or k141_278_180 or k141_278_62.
- O-Acetyl-L-serine + Hydrogen sulfide → Acetate + L-Cysteine + H+ in the cytosol. Cysteine synthase (EC 2.5.1.47, 2.5.1.65), encoded by k141_141_27 or k141_223_50 or k141_286_57.
- L-Cysteine ⇌ L-Alanine + Sulfur in the cytosol. Cysteine desulfurase, encoded by k141_29_17.
- 2-Oxoglutarate + L-Cysteine → L-Glutamate + Mercaptopyruvate in the cytosol. Cysteine transaminase (EC 2.6.1.1, 2.6.1.3), encoded by k141_165_15 or k141_191_40 or k141_278_82.
- O-Acetyl-L-serine + Hydrogen sulfide → Acetate + L-Cysteine + H+ in the cytosol. Cysteine synthase (EC 2.5.1.47, 2.5.1.65), encoded by k141_141_27.
- 3-Sulfino-L-alanine + 2-Oxoglutarate + H+ → 3-Sulfinopyruvate + L-Glutamate in the cytosol. ASPA2, encoded by k141_165_15.
- ATP + GTP + H2O + Sulfate → Adenosine 5'-phosphosulfate + GDP + Phosphate + Diphosphate in the cytosol. Sulfate adenyltransferase (EC 2.7.7.4), encoded by k141_293_26 and k141_293_27.
- Adenosine 5'-phosphosulfate + ATP → ADP + H+ + 3'-Phosphoadenylyl sulfate in the cytosol. Adenylyl-sulfate kinase (EC 2.7.1.25), encoded by k141_293_26 or k141_293_28 or (k141_293_26 and k141_293_27).
- 3'-Phosphoadenylyl sulfate + Reduced thioredoxin → 2 H+ + Adenosine 3',5'-bisphosphate + Sulfite + Oxidized thioredoxin in the cytosol. Phosphoadenylyl-sulfate reductase (thioredoxin) (EC 1.8.4.8), encoded by k141_25_14 or k141_310_118 or k141_346_90.
- H2O + Adenosine 3',5'-bisphosphate → AMP + Phosphate in the cytosol. 3',5'-bisphosphate nucleotidase (EC 3.1.3.7, 3.1.3.97), encoded by k141_293_30.
- 5 H+ + 3 Nicotinamide adenine dinucleotide phosphate - reduced + Sulfite → 3 H2O + Hydrogen sulfide + 3 Nicotinamide adenine dinucleotide phosphate in the cytosol. Sulfite reductase (NADPH2) (EC 1.8.1.2), encoded by k141_269_61 or k141_383_59.
- Acetyl-CoA + L-Serine ⇌ O-Acetyl-L-serine + Coenzyme A in the cytosol. Serine O-acetyltransferase (EC 2.3.1.30), encoded by k141_224_108 or k141_247_13.
- O-Acetyl-L-serine + Reduced thioredoxin + Thiosulfate → Acetate + L-Cysteine + H+ + Sulfite + Oxidized thioredoxin in the cytosol. Cysteine synthase  Thiosulfate (EC 2.5.1.47, 2.5.1.49, 4.2.99.8), encoded by k141_141_27 or k141_223_50.
- O-Acetyl-L-serine + Thiosulfate → Acetate + S-Sulfo-L-cysteine in the cytosol. O-acetyl-L-serine sulfhydrylase (EC 2.5.1.47), encoded by k141_141_27 or k141_38_13.
- 2 Reduced glutathione + S-Sulfo-L-cysteine → L-Cysteine + Oxidized glutathione + H+ + Sulfite in the cytosol. S-sulfo-L-cysteine sulfite lyase, no gene assigned.

Genes: k141_165_15, k141_278_82, k141_293_26, k141_293_28, k141_293_27, k141_141_27, k141_223_50, k141_172_2, k141_266_34, k141_45_24, k141_104_31, k141_97_85, k141_293_30, k141_265_45, k141_278_180, k141_278_62, k141_29_17, k141_286_57, k141_191_40, k141_25_14, k141_310_118, k141_346_90, k141_224_108, k141_247_13, k141_38_13, k141_269_61, k141_383_59

Subsystem: Cysteine Metabolism